miBC2022_Adlercreutzia_agrestimuris_DSM109821-draft (thh32/MiMiC2): NADH to cytochrome bo oxidase electron transfer I
Organism: an organism or community that the file does not name
13 reactions and 5 genes.

1. quinone reductase, EC 7.1.1.2, 1.6.5.3
   H+ + NADH + Menaquinone 7 -> NAD + mql7  (cytosol)
   Genes: NODE_2_length_567955_cov_523.335866_264376_266148 and (NODE_3_length_287758_cov_510.490171_149496_150536 or NODE_4_length_266613_cov_517.360375_17037_18656) and NODE_4_length_266613_cov_517.360375_11713_13764 and NODE_4_length_266613_cov_517.360375_15559_16971

2. NADH:ubiquinone oxidoreductase, EC 7.1.1.2, 1.6.5.3
   H+ + NADH + Q -> NAD + QH2  (cytosol)
   Genes: NODE_2_length_567955_cov_523.335866_264376_266148 and (NODE_3_length_287758_cov_510.490171_149496_150536 or NODE_4_length_266613_cov_517.360375_17037_18656) and NODE_4_length_266613_cov_517.360375_11713_13764 and NODE_4_length_266613_cov_517.360375_15559_16971

3. NADH dehydrogenase (ubiquinone-8 & 3 protons) (periplasm), EC 7.1.1.2, 1.6.5.3
   5 H+ [cytosol] + NADH [cytosol] + Ubiquinone-8 [cytosol] <-> NAD [cytosol] + 4 H+ [extracellular space] + Ubiquinol-8 [cytosol]
   Genes: NODE_2_length_567955_cov_523.335866_264376_266148 and (NODE_3_length_287758_cov_510.490171_149496_150536 or NODE_4_length_266613_cov_517.360375_17037_18656) and NODE_4_length_266613_cov_517.360375_11713_13764 and NODE_4_length_266613_cov_517.360375_15559_16971

4. dihydronicotinamide adenine dinucleotide-coenzyme Q reductase, EC 7.1.1.2, 1.6.5.3
   H+ + NADH + Ubiquinone-8 -> NAD + Ubiquinol-8  (cytosol)
   Genes: NODE_2_length_567955_cov_523.335866_264376_266148 and (NODE_3_length_287758_cov_510.490171_149496_150536 or NODE_4_length_266613_cov_517.360375_17037_18656) and NODE_4_length_266613_cov_517.360375_11713_13764 and NODE_4_length_266613_cov_517.360375_15559_16971

5. Complex I dehydrogenase, EC 7.1.1.2, 1.6.5.3
   H+ + NADH + Ubiquinone-6 -> NAD + Ubiquinol-6  (cytosol)
   Genes: NODE_2_length_567955_cov_523.335866_264376_266148 and (NODE_3_length_287758_cov_510.490171_149496_150536 or NODE_4_length_266613_cov_517.360375_17037_18656) and NODE_4_length_266613_cov_517.360375_11713_13764 and NODE_4_length_266613_cov_517.360375_15559_16971

6. NADH dehydrogenase (menaquinone-7 & 4 protons), EC 7.1.1.2, 1.6.5.3
   5 H+ [cytosol] + NADH [cytosol] + Menaquinone 7 [cytosol] -> NAD [cytosol] + 4 H+ [extracellular space] + mql7 [cytosol]
   Genes: NODE_2_length_567955_cov_523.335866_264376_266148 and (NODE_3_length_287758_cov_510.490171_149496_150536 or NODE_4_length_266613_cov_517.360375_17037_18656) and NODE_4_length_266613_cov_517.360375_11713_13764 and NODE_4_length_266613_cov_517.360375_15559_16971

7. NADH dehydrogenase (methylmenaquinone-7 & 4 protons), EC 7.1.1.2, 1.6.5.3
   5 H+ [cytosol] + NADH [cytosol] + methylmenaquinone 7 [cytosol] <-> NAD [cytosol] + 4 H+ [extracellular space] + methymenaquinol 7 [cytosol]
   Genes: NODE_2_length_567955_cov_523.335866_264376_266148 and (NODE_3_length_287758_cov_510.490171_149496_150536 or NODE_4_length_266613_cov_517.360375_17037_18656) and NODE_4_length_266613_cov_517.360375_11713_13764 and NODE_4_length_266613_cov_517.360375_15559_16971

8. NADH dehydrogenase (menaquinone-8 & 0 protons), EC 7.1.1.2, 1.6.5.3
   H+ + NADH + Menaquinone 8 -> NAD + Menaquinol 8  (cytosol)
   Genes: NODE_2_length_567955_cov_523.335866_264376_266148 and (NODE_3_length_287758_cov_510.490171_149496_150536 or NODE_4_length_266613_cov_517.360375_17037_18656) and NODE_4_length_266613_cov_517.360375_11713_13764 and NODE_4_length_266613_cov_517.360375_15559_16971

9. NADH dehydrogenase (menaquinone-8 & 3 protons) (periplasm), EC 7.1.1.2, 1.6.5.3
   NAD [cytosol] + 3 H+ [extracellular space] + Menaquinol 8 [cytosol] -> 4 H+ [cytosol] + NADH [cytosol] + Menaquinone 8 [cytosol]
   Genes: NODE_2_length_567955_cov_523.335866_264376_266148 and (NODE_3_length_287758_cov_510.490171_149496_150536 or NODE_4_length_266613_cov_517.360375_17037_18656) and NODE_4_length_266613_cov_517.360375_11713_13764 and NODE_4_length_266613_cov_517.360375_15559_16971

10. NADH dehydrogenase (menaquinone-8 & 2 protons), EC 7.1.1.2, 1.6.5.3
   3 H+ [cytosol] + NADH [cytosol] + Menaquinone 8 [cytosol] -> NAD [cytosol] + 2 H+ [extracellular space] + Menaquinol 8 [cytosol]
   Genes: NODE_2_length_567955_cov_523.335866_264376_266148 and (NODE_3_length_287758_cov_510.490171_149496_150536 or NODE_4_length_266613_cov_517.360375_17037_18656) and NODE_4_length_266613_cov_517.360375_11713_13764 and NODE_4_length_266613_cov_517.360375_15559_16971

11. NADH dehydrogenase (demethylmenaquinone-8 & 3 protons) (periplasm), EC 7.1.1.2, 1.6.5.3
   NAD [cytosol] + 3 H+ [extracellular space] + 2-Demethylmenaquinol 8 [cytosol] -> 4 H+ [cytosol] + NADH [cytosol] + 2-Demethylmenaquinone 8 [cytosol]
   Genes: NODE_2_length_567955_cov_523.335866_264376_266148 and (NODE_3_length_287758_cov_510.490171_149496_150536 or NODE_4_length_266613_cov_517.360375_17037_18656) and NODE_4_length_266613_cov_517.360375_11713_13764 and NODE_4_length_266613_cov_517.360375_15559_16971

12. quinone reductase, EC 7.1.1.2, 1.6.5.3
   H+ + NADH + 2-Demethylmenaquinone 8 -> NAD + 2-Demethylmenaquinol 8  (cytosol)
   Genes: NODE_2_length_567955_cov_523.335866_264376_266148 and (NODE_3_length_287758_cov_510.490171_149496_150536 or NODE_4_length_266613_cov_517.360375_17037_18656) and NODE_4_length_266613_cov_517.360375_11713_13764 and NODE_4_length_266613_cov_517.360375_15559_16971

13. NADH dehydrogenase (demethylmenaquinone-8 & 2.8 protons), EC 7.1.1.2, 1.6.5.3
   3.8 H+ [cytosol] + NADH [cytosol] + 2-Demethylmenaquinone 8 [cytosol] -> NAD [cytosol] + 2.8 H+ [extracellular space] + 2-Demethylmenaquinol 8 [cytosol]
   Genes: NODE_2_length_567955_cov_523.335866_264376_266148 and (NODE_3_length_287758_cov_510.490171_149496_150536 or NODE_4_length_266613_cov_517.360375_17037_18656) and NODE_4_length_266613_cov_517.360375_11713_13764 and NODE_4_length_266613_cov_517.360375_15559_16971

Genes: NODE_2_length_567955_cov_523.335866_264376_266148, NODE_3_length_287758_cov_510.490171_149496_150536, NODE_4_length_266613_cov_517.360375_17037_18656, NODE_4_length_266613_cov_517.360375_11713_13764, NODE_4_length_266613_cov_517.360375_15559_16971